One subsystem of Generated by homology with MetaCyc database (JunGeng/Microbiota-D3), a genome-scale metabolic model of Bifidobacterium longum NCC2705: 10 reactions and 9 genes.

1. alcohol dehydrogenase;ethanol dehydrogenase;NAD-dependent alcohol dehydrogenase;ethanol:NAD+ oxidoreductase, EC 1.1.1.1
   ethanol + NAD+ <=> acetaldehyde + NADH + H+  (system)
   Genes: NP_696730.1
   Rhea 25293; KEGG R00754

2. acetaldehyde dehydrogenase (acylating);acetaldehyde dehydrogenase (acetylating);acylating aldehyde dehydrogenase, EC 1.2.1.10
   acetaldehyde + CoA + NAD+ <=> acetyl-CoA + NADH + H+  (system)
   Genes: NP_696730.1
   Rhea 23291; KEGG R00228

3. citrate synthase, EC 2.3.3.16, 2.3.3.1
   acetyl-CoA + oxaloacetate + H2O => citrate + CoA + H+  (system)
   Genes: NP_696881.1
   Rhea 16846; KEGG R00351

4. citrate hydro-lyase;citrate dehydratase;citrate hydro-lyase (cis-aconitate-forming);aconitase;aconitate hydratase;Cytoplasmic aconitate hydratase
   citrate <=> cis-aconitate + H2O  (system)
   Genes: NP_696560.1
   Rhea 10231; KEGG R01325

5. D-threo-isocitrate hydro-lyase (cis-aconitate-forming);aconitate hydratase;aconitase
   cis-aconitate + H2O <=> D-threo-isocitrate  (system)
   Genes: NP_696560.1
   Rhea 22147; KEGG R01900

6. isocitrate dehydrogenase;NADP-dependent isocitrate dehydrogenase;NADP+-dependent isocitrate dehydrogenase, EC 1.1.1.42
   NADP+ + D-threo-isocitrate <=> 2-oxoglutarate + CO2 + NADPH  (system)
   Genes: NP_696658.1
   Rhea 19632; KEGG R00267

7. phosphate acetyltransferase;phosphotransacetylase, EC 2.3.1.8
   acetyl-CoA + phosphate <=> acetyl phosphate + CoA  (system)
   Genes: NP_696142.1
   Rhea 19524; KEGG R00230

8. acetate kinase, EC 2.7.2.1
   acetate + ATP <=> acetyl phosphate + ADP  (system)
   Genes: NP_696143.1 or NP_696277.1
   Rhea 11355; KEGG R00315

9. pyruvate kinase, EC 2.7.1.40
   ADP + phosphoenolpyruvate + H+ => ATP + pyruvate  (system)
   Genes: NP_696160.1
   Rhea 18157; KEGG R00200

10. phosphoenolpyruvate carboxylase, EC 4.1.1.31
   hydrogencarbonate + phosphoenolpyruvate => oxaloacetate + phosphate  (system)
   Genes: NP_695792.1
   KEGG R00345

Subsystem: mixed acid fermentation